AGORA 1.03 Lachnospiraceae bacterium sp. 8_1_57FAA: Exchange/demand reaction
Organism: Lachnospiraceae bacterium sp. 8_1_57FAA
105 reactions and 113 genes.

reaction | equation | compartment | EC | gene rule | PMID
DM_atp_c_: Demand for ATP, Cytosolic | ATP + H2O -> ADP + H+ + phosphate | cytosol | - | - | -
dreplication: DNA replication | -> DNA replication | cytosol | - | (665951.3.peg.1090 and 665951.3.peg.1091 and 665951.3.peg.1094 and 665951.3.peg.1096) or 665951.3.peg.112 or (665951.3.peg.1131 and 665951.3.peg.902 and 665951.3.peg.904) or (665951.3.peg.119 and 665951.3.peg.120) or 665951.3.peg.1468 or (665951.3.peg.1649 and 665951.3.peg.2517) or (665951.3.peg.1964 and 665951.3.peg.2152 and 665951.3.peg.2681 and 665951.3.peg.827) or (665951.3.peg.2046 and 665951.3.peg.2609) or 665951.3.peg.2255 or (665951.3.peg.248 and 665951.3.peg.249) or 665951.3.peg.2513 or 665951.3.peg.2551 or 665951.3.peg.2602 or 665951.3.peg.299 or 665951.3.peg.331 or 665951.3.peg.400 or 665951.3.peg.433 or 665951.3.peg.560 or 665951.3.peg.649 or 665951.3.peg.94 | -
pbiosynthesis: Protein biosynthesis | -> Protein biosynthesis | cytosol | - | 665951.3.peg.1010 and 665951.3.peg.1011 and 665951.3.peg.1076 and 665951.3.peg.1088 and 665951.3.peg.1178 and 665951.3.peg.1179 and 665951.3.peg.1212 and 665951.3.peg.1485 and 665951.3.peg.1735 and 665951.3.peg.1806 and 665951.3.peg.192 and 665951.3.peg.194 and 665951.3.peg.1955 and 665951.3.peg.1957 and 665951.3.peg.1987 and 665951.3.peg.1999 and 665951.3.peg.2000 and 665951.3.peg.2001 and 665951.3.peg.2002 and 665951.3.peg.2003 and 665951.3.peg.2004 and 665951.3.peg.2005 and 665951.3.peg.2006 and 665951.3.peg.2007 and 665951.3.peg.2008 and 665951.3.peg.2009 and 665951.3.peg.2010 and 665951.3.peg.2011 and 665951.3.peg.2012 and 665951.3.peg.2013 and 665951.3.peg.2014 and 665951.3.peg.2015 and 665951.3.peg.2016 and 665951.3.peg.2017 and 665951.3.peg.2018 and 665951.3.peg.2023 and 665951.3.peg.2024 and 665951.3.peg.2025 and 665951.3.peg.2027 and 665951.3.peg.2094 and 665951.3.peg.2095 and 665951.3.peg.2133 and 665951.3.peg.2154 and 665951.3.peg.2280 and 665951.3.peg.2281 and 665951.3.peg.2354 and 665951.3.peg.238 and 665951.3.peg.2406 and 665951.3.peg.2514 and 665951.3.peg.2516 and 665951.3.peg.2518 and 665951.3.peg.252 and 665951.3.peg.2544 and 665951.3.peg.2557 and 665951.3.peg.2653 and 665951.3.peg.2687 and 665951.3.peg.304 and 665951.3.peg.338 and 665951.3.peg.339 and 665951.3.peg.401 and 665951.3.peg.435 and 665951.3.peg.436 and 665951.3.peg.59 and 665951.3.peg.60 and 665951.3.peg.638 and 665951.3.peg.711 and 665951.3.peg.916 and 665951.3.peg.971 and 665951.3.peg.975 and 665951.3.peg.979 | -
rtranscription: RNA transcription | -> RNA transcription | cytosol | - | (665951.3.peg.1087 and 665951.3.peg.1474 and 665951.3.peg.1738 and 665951.3.peg.2026 and 665951.3.peg.2097 and 665951.3.peg.2098 and 665951.3.peg.2423 and 665951.3.peg.246 and 665951.3.peg.2554 and 665951.3.peg.300) or (665951.3.peg.1087 and 665951.3.peg.1738 and 665951.3.peg.2026 and 665951.3.peg.2097 and 665951.3.peg.2098 and 665951.3.peg.2423 and 665951.3.peg.246 and 665951.3.peg.2554 and 665951.3.peg.300 and 665951.3.peg.330) | -
Boundary reactions, cytosol, leaves the system: Hydroquinone.
Boundary reactions, cytosol, both ways: 4,5-dihydroxy-2,3-pentanedione; Produced biomass; 5,6-Dimethylbenzimidazole.
Boundary reactions, extracellular space, both ways: meso-2,6-Diaminoheptanedioate; L-cystine; acetate; acetaldehyde; L-alanine; L-alanyl-L-aspartate; L-alanyl-L-glutamine; L-alanyl-L-glutamate; L-alanylglycine; L-alanyl-L-histidine; L-alanyl-L-leucine; L-alanyl-L-threonine; L-arabinose; Arbutin; L-asparagine; L-aspartate(1-); Biotin; calcium(2+); Cadmium; L-cysteinylglycine; N,N-diacetylchitobiose; Chloride; carbon dioxide; Co2+; chromate; Cu2+; L-cysteine; Dextrin; 2-deoxy-D-ribose; etha; ethanol; Fe2+; Fe3+; Formate; D-Fructose; D-Galactose; D-glucose; L-glutamine; L-glutamate(1-); Glycine; Glycyl-L-asparagine; Glycyl-L-aspartate; glycine betaine; Gly-Cys; Glycyl-L-glutamine; Glycyl-L-glutamate; Glycylleucine; Glycyl-L-methionine; Glycylphenylalanine; Glycylproline; Glycyl-L-tyrosine; Oxidized glutathione; Reduced glutathione; proton; Water; Hg2+; L-histidine; L-isoleucine; potassium; (R)-lactate; L-leucine; L-lysinium(1+); Maltose; Maltohexaose; maltotriose; D-Mannose; L-methionine; L-methionyl-L-alanine; magnesium; Mn2+; Sodium; Nicotinate; Ammonium; Nitrite; O2; Lead; L-phenylalanine; hydrogenphosphate; L-proline; Putrescine; Pyridoxal; Reduced riboflavin; D-ribose; Riboflavin; Salicin; L-serine; sulfate; Spermidine; L-threonine; Trehalose; L-tyrosine; uracil; Urea; Uridine; L-valine; Xanthine; Zinc.

Genes: 665951.3.peg.1090, 665951.3.peg.1091, 665951.3.peg.1094, 665951.3.peg.1096, 665951.3.peg.112, 665951.3.peg.1131, 665951.3.peg.902, 665951.3.peg.904, 665951.3.peg.119, 665951.3.peg.120, 665951.3.peg.1468, 665951.3.peg.1649, 665951.3.peg.2517, 665951.3.peg.1964, 665951.3.peg.2152, 665951.3.peg.2681, 665951.3.peg.827, 665951.3.peg.2046, 665951.3.peg.2609, 665951.3.peg.2255, 665951.3.peg.248, 665951.3.peg.249, 665951.3.peg.2513, 665951.3.peg.2551, 665951.3.peg.2602, 665951.3.peg.299, 665951.3.peg.331, 665951.3.peg.400, 665951.3.peg.433, 665951.3.peg.560, 665951.3.peg.649, 665951.3.peg.94, 665951.3.peg.1010, 665951.3.peg.1011, 665951.3.peg.1076, 665951.3.peg.1088, 665951.3.peg.1178, 665951.3.peg.1179, 665951.3.peg.1212, 665951.3.peg.1485, 665951.3.peg.1735, 665951.3.peg.1806, 665951.3.peg.192, 665951.3.peg.194, 665951.3.peg.1955, 665951.3.peg.1957, 665951.3.peg.1987, 665951.3.peg.1999, 665951.3.peg.2000, 665951.3.peg.2001, 665951.3.peg.2002, 665951.3.peg.2003, 665951.3.peg.2004, 665951.3.peg.2005, 665951.3.peg.2006, 665951.3.peg.2007, 665951.3.peg.2008, 665951.3.peg.2009, 665951.3.peg.2010, 665951.3.peg.2011, 665951.3.peg.2012, 665951.3.peg.2013, 665951.3.peg.2014, 665951.3.peg.2015, 665951.3.peg.2016, 665951.3.peg.2017, 665951.3.peg.2018, 665951.3.peg.2023, 665951.3.peg.2024, 665951.3.peg.2025, 665951.3.peg.2027, 665951.3.peg.2094, 665951.3.peg.2095, 665951.3.peg.2133, 665951.3.peg.2154, 665951.3.peg.2280, 665951.3.peg.2281, 665951.3.peg.2354, 665951.3.peg.238, 665951.3.peg.2406, 665951.3.peg.2514, 665951.3.peg.2516, 665951.3.peg.2518, 665951.3.peg.252, 665951.3.peg.2544, 665951.3.peg.2557, 665951.3.peg.2653, 665951.3.peg.2687, 665951.3.peg.304, 665951.3.peg.338, 665951.3.peg.339, 665951.3.peg.401, 665951.3.peg.435, 665951.3.peg.436, 665951.3.peg.59, 665951.3.peg.60, 665951.3.peg.638, 665951.3.peg.711, 665951.3.peg.916, 665951.3.peg.971, 665951.3.peg.975, 665951.3.peg.979, 665951.3.peg.1087, 665951.3.peg.1474, 665951.3.peg.1738, 665951.3.peg.2026, 665951.3.peg.2097, 665951.3.peg.2098, 665951.3.peg.2423, 665951.3.peg.246, 665951.3.peg.2554, 665951.3.peg.300, 665951.3.peg.330